output_orthofinder_from_IAI1 (PaulineGHG/aucomana): gluconeogenesis I
Organism: an organism or community that the file does not name
13 reactions and 18 genes.

reaction | equation | compartment | EC | gene rule | PMID
1.1.1.39-RXN: malate dehydrogenase, (decarboxylating, NAD-requiring) (malic enzyme) | (S)-malate + NAD+ → pyruvate + CO2 + NADH | cytosol | - | CP000802_1_1557 | -
PEPSYNTH-RXN: phosphoenolpyruvate synthase | H2O + ATP + pyruvate ⇌ 2 H+ + phosphate + phosphoenolpyruvate + AMP | cytosol | - | CP000802_1_1774 | -
2PGADEHYDRAT-RXN: putative enolase/dehydratase | 2-phospho-D-glycerate ⇌ H2O + phosphoenolpyruvate | cytosol | - | (CP000802_1_2914) or (CP000802_1_1646) | -
3PGAREARR-RXN: phosphoglyceromutase 1 | 2-phospho-D-glycerate ⇌ 3-phospho-D-glycerate | cytosol | - | (CP000802_1_0806) or (CP000802_1_3826) | -
PHOSGLYPHOS-RXN: phosphoglycerate kinase | 3-phospho-D-glycerate + ATP ⇌ 3-phospho-D-glyceroyl phosphate + ADP | cytosol | - | CP000802_1_3081 | -
GAPOXNPHOSPHN-RXN: glyceraldehyde-3-phosphate dehydrogenase C | D-glyceraldehyde 3-phosphate + phosphate + NAD+ ⇌ H+ + 3-phospho-D-glyceroyl phosphate + NADH | cytosol | - | (CP000802_1_1855) or (CP000802_1_1494) | -
F16ALDOLASE-RXN: fructose-bisphosphate aldolase class I | β-D-fructose 1,6-bisphosphate ⇌ glycerone phosphate + D-glyceraldehyde 3-phosphate | cytosol | - | (CP000802_1_2223) or (CP000802_1_3080) | -
TRIOSEPISOMERIZATION-RXN: triosephosphate isomerase | D-glyceraldehyde 3-phosphate ⇌ glycerone phosphate | cytosol | - | CP000802_1_4149 | -
F16BDEPHOS-RXN: fructose-1,6-bisphosphatase I | β-D-fructose 1,6-bisphosphate + H2O → phosphate + β-D-fructofuranose 6-phosphate | cytosol | - | (CP000802_1_4484) or (CP000802_1_4155) | -
PGLUCISOM-RXN: glucosephosphate isomerase | D-glucopyranose 6-phosphate ⇌ β-D-fructofuranose 6-phosphate | cytosol | - | CP000802_1_4264 | -
MALATE-DEH-RXN: malate dehydrogenase, (decarboxylating, NAD-requiring) (malic enzyme) | (S)-malate + NAD+ ⇌ oxaloacetate + NADH + H+ | cytosol | - | (CP000802_1_3427) or (CP000802_1_1557) | -
PEPCARBOXYKIN-RXN: phosphoenolpyruvate carboxykinase | oxaloacetate + ATP → phosphoenolpyruvate + ADP + CO2 | cytosol | - | CP000802_1_3602 | -
MALIC-NADP-RXN: putative fused malic enzyme oxidoreductase; putative phosphotransacetylase | (S)-malate + NADP+ → pyruvate + CO2 + NADPH | cytosol | - | CP000802_1_2581 | -